AGORA2 Escherichia coli cloneA i1: Sulfur metabolism
Organism: Escherichia coli cloneA i1
14 reactions and 20 genes.

- S-Alkyl-L-cysteine S-oxide <=> 2-aminoacrylic acid + Alkyl sulfenate in the cytosol. S-Alkyl-L-cysteine S-oxide alkyl-sulfenate-lyase, encoded by WP_000763935.1 or I01_RS06735.
- Menaquinol 8 + Phosphoadenosine phosphosulfate => 2 H+ + Menaquinone 8 + adenosine 3,5-bismonophosphate(4-) + Sulfite in the cytosol. Adenosine phosphosulfate reductase (Menaquinol) (EC 1.8.4.8), encoded by 993513.3.2829_12.peg.
- alpha-D-Glucosyl-1,6-alpha-D-glucosyl-1,6-alpha-D-glucosyl-1,3-1-O- alkyl-2-O-acylglycerol + Phosphoadenosine phosphosulfate <=> 6-Sulfo-alpha-D-glucosyl-1,6-alpha-D-glucosyl-1,6-alpha-D-glucosyl- 1,3-1-O-alkyl-2-O-acylglycerol + H+ + adenosine 3,5-bismonophosphate(4-) in the cytosol. 3-Phosphoadenylylsulfate:triglucosyl-1-O-alkyl-2-O-acylglycerol 6-sulfotransferase, encoded by WP_000459865.1.
- 5 H+ + 3 NADPH + Sulfite => 3 H2O + Hydrogen sulfide + 3 NADP+ in the cytosol. sulfite reductase (NADPH2) (EC 1.8.1.2), encoded by 993513.3.2830_14.peg or 993513.3.2831_15.peg.
- 2 Reduced glutathione + thiosulfate(2-) <=> Oxidized glutathione + Hydrogen sulfide + Sulfite in the cytosol. Thiosulfate thiol sulfurtransferase, encoded by WP_000144575.1.
- hydrogen cyanide + thiosulfate(2-) <=> H+ + Sulfite + thiocyanate in the cytosol. Thiosulfate Sulfurtransferase (EC 2.8.1.1), encoded by I01_RS04835.
- 2 Aryl thiol + Hydroperoxide <=> H2O + alcohol + Oxidized thiol-containing reductant (R-S-S-R) in the cytosol. thiol-containing-reductant:hydroperoxide oxidoreductase, encoded by WP_001068682.1.
- Acetoacetate + Coenzyme M + NADP+ <=> CO2 + NADPH + 2-(2-Oxopropylthio)ethanesulfonate in the cytosol. 2-mercaptoethanesulfonate,acetoacetate:NADP+ oxidoreductase, encoded by WP_000537432.1.
- H2O + S-Methyl-3-phospho-1-thio-D-glycerate <=> H+ + S-Methyl-1-thio-D-glycerate + phosphate in the cytosol. S-Methyl-3-phospho-1-thio-D-glycerate phosphohydrolase, encoded by I01_RS05005 or WP_001031712.1.
- ATP + GTP + H2O + sulfate => 5-adenylyl sulfate(2-) + GDP + phosphate + Diphosphate in the cytosol. Sulfate adenyltransferase (EC 2.7.7.4), encoded by (WP_000372397.1 or I01_RS08310) and I01_RS08315.
- 2-Oxoglutarate + O2 + Taurine => Aminoacetaldehyde + CO2 + H+ + Sulfite + Succinate in the cytosol. Taurine dioxygenase (EC 1.14.11.17), encoded by I01_RS19165.
- Reduced FMN + O2 + Taurine => Aminoacetaldehyde + FMN + H2O + H+ + Sulfite in the cytosol. FMN-dependent monooxygenase taurine, encoded by I01_RS16765 or WP_000055976.1.
- H2O + Phosphoadenosine phosphosulfate + Reduced thioredoxin => AMP + 2 H+ + phosphate + Sulfite + Oxidized thioredoxin in the cytosol. AMP,sulfite:thioredoxin-disulfide oxidoreductase(adenosine-5-phosphosulfate-forming) (EC 1.8.4.10), encoded by I01_RS08300 and unknown gene.
- H+ + NADPH + Oxidized thioredoxin <=> NADP+ + Reduced thioredoxin in the cytosol. Thioredoxin reductase (EC 1.8.1.9), encoded by I01_RS16985.